L-lysine fermentation to acetate and butanoate in an organism or community that the file does not name
Subsystem of GCA_025148125.1 (dienerlab/2026_strain_course), a genome-scale metabolic model of an organism or community that the file does not name. It holds 3 reactions and 2 genes.

- Phosphate + Acetyl-CoA <-> CoA + Acetylphosphate in the cytosol. acetyl-CoA:phosphate acetyltransferase (EC 2.3.1.8), encoded by CP102267_1_1434.
- ATP + Acetate <-> ADP + Acetylphosphate in the cytosol. ATP:acetate phosphotransferase (EC 2.7.2.1), encoded by CP102267_1_1435.
- ATP + Propionate <-> ADP + Propionyl phosphate in the cytosol. ATP:propanoate phosphotransferase (EC 2.7.2.15, 2.7.2.1), encoded by CP102267_1_1435.

Genes: CP102267_1_1434, CP102267_1_1435